One subsystem of Path2Models BMID000000141933, a genome-scale metabolic model of Escherichia coli O17:K52:H18 (strain UMN026 / ExPEC): 33 reactions and 21 genes.
The model assigns no subsystems; reactions are grouped by the KEGG pathway of their KEGG reaction, so a group may be only a fragment of its pathway. Arrows are two-way because the pipeline did not curate directions.

reaction | equation | compartment | EC | gene rule | PMID
L-serine hydro-lyase [adding 1-C-(indol-3-yl)glycerol 3-phosphate; L-tryptophan and glyceraldehyde-3-phosphate-forming] | H2O + D-glyceraldehyde 3-phosphate + L-tryptophan zwitterion ⇌ L-serine + (1S,2R)-1-C-(indol-3-yl)glycerol 3-phosphate(2-) | intracellular | 4.2.1.20 | ECUMN_1559 or ECUMN_1560 | -
(1S,2R)-1-C-(indol-3-yl)glycerol 3-phosphate D-glyceraldehyde-3-phosphate-lyase | indole + D-glyceraldehyde 3-phosphate ⇌ (1S,2R)-1-C-(indol-3-yl)glycerol 3-phosphate(2-) | intracellular | 4.1.2.8, 4.2.1.20 | ECUMN_1559 | -
1-(2-Carboxyphenylamino)-1-deoxy-D-ribulose-5-phosphate carboxy-lyase(cyclizing) | H(+) + 1-(2-carboxylatophenylamino)-1-deoxy-D-ribulose 5-phosphate(3-) ⇌ CO(2) + H2O + (1S,2R)-1-C-(indol-3-yl)glycerol 3-phosphate(2-) | intracellular | 4.1.1.48 | ECUMN_1561 | -
prephenate hydro-lyase (decarboxylating; phenylpyruvate-forming) | H(+) + prephenate ⇌ CO(2) + H2O + keto-phenylpyruvate | intracellular | 1.3.1.12, 4.2.1.51, 4.2.1.91 | ECUMN_2924 | -
L-arogenate hydro-lyase (decarboxylating; L-phenylalanine-forming) | H(+) + L-arogenate(1-) ⇌ CO(2) + H2O + L-phenylalanine | intracellular | 4.2.1.51, 4.2.1.91 | ECUMN_2924 | -
Prephenate:NAD+ oxidoreductase(decarboxylating) | prephenate + NAD(+) ⇌ NADH(2-) + CO(2) + 3-(4-hydroxyphenyl)pyruvate | intracellular | 1.3.1.12, 1.3.1.43, 1.3.1.52 | ECUMN_2925 | -
L-tyrosine:2-oxoglutarate aminotransferase | 2-oxoglutarate + L-tyrosine zwitterion ⇌ 3-(4-hydroxyphenyl)pyruvate + L-glutamate | intracellular | 2.6.1.1, 2.6.1.5, 2.6.1.57, 2.6.1.9 | ECUMN_1122 or ECUMN_2363 or ECUMN_4588 | -
Prephenate:NADP+ oxidoreductase(decarboxylating) | CO(2) + 3-(4-hydroxyphenyl)pyruvate + NADPH ⇌ NADP(+) + prephenate | intracellular | 1.3.1.13, 1.3.1.43 | ECUMN_2925 | -
Shikimate:NADP+ 3-oxidoreductase | H(+) + NADPH + 3-Dehydroshikimate ⇌ NADP(+) + shikimate | intracellular | 1.1.1.25, 1.1.1.282 | ECUMN_1981 or ECUMN_3755 | -
L-quinate:NADP+ 3-oxidoreductase | H(+) + (-)-3-dehydroquinate + NADPH ⇌ (-)-quinate + NADP(+) | intracellular | 1.1.1.282 | ECUMN_1981 | -
L-quinate:NAD+ 3-oxidoreductase | H(+) + NADH(2-) + (-)-3-dehydroquinate ⇌ (-)-quinate + NAD(+) | intracellular | 1.1.1.24, 1.1.1.282 | ECUMN_1981 | -
shikimate:NAD+ 3-oxidoreductase | H(+) + NADH(2-) + 3-Dehydroshikimate ⇌ shikimate + NAD(+) | intracellular | 1.1.1.-, 1.1.1.25, 1.1.1.282 | ECUMN_1981 or ECUMN_3755 | -
L-phenylalanine:NAD+ oxidoreductase (deaminating) | H2O + NAD(+) + L-phenylalanine ⇌ H(+) + NADH(2-) + NH4(+) + keto-phenylpyruvate | intracellular | 1.4.1.20, 1.4.1.9 | ECUMN_1122 or ECUMN_2363 or ECUMN_4588 | -
chorismate pyruvate-lyase (amino-accepting; anthranilate-forming) | H(+) + anthranilate + H2O + pyruvate ⇌ NH4(+) + chorismate(2-) | intracellular | 4.1.3.27 | ECUMN_1562 or ECUMN_1563 | -
5-O-(1-Carboxyvinyl)-3-phosphoshikimate phosphate-lyase (chorismate-forming) | chorismate(2-) + phosphate ⇌ 5-O-(1-carboxylatovinyl)-3-phosphonatoshikimate | intracellular | 4.2.3.5 | ECUMN_2669 | -
Phosphoenolpyruvate:3-phosphoshikimate 5-O-(1-carboxyvinyl)-transferase | 3-phosphoshikimate + phosphoenolpyruvate ⇌ 5-O-(1-carboxylatovinyl)-3-phosphonatoshikimate + phosphate | intracellular | 2.5.1.19 | ECUMN_1101 | -
Chorismate pyruvate-lyase (amino-accepting) | H(+) + anthranilate + pyruvate + L-glutamate ⇌ chorismate(2-) + L-glutamine zwitterion | intracellular | 4.1.3.27 | ECUMN_1562 or ECUMN_1563 | -
Chorismate pyruvatemutase | chorismate(2-) ⇌ prephenate | intracellular | 5.4.99.5 | ECUMN_2924 or ECUMN_2925 | -
L-arogenate:2-oxoglutarate aminotransferase | oxaloacetate + L-arogenate(1-) ⇌ L-aspartate(1-) + prephenate | intracellular | 2.6.1.57, 2.6.1.78 | ECUMN_4588 | -
L-arogenate:2-oxoglutarate aminotransferase | 2-oxoglutarate + L-arogenate(1-) ⇌ prephenate + L-glutamate | intracellular | 2.6.1.79 | ECUMN_4588 | -
L-Phenylalanine:2-oxoglutarate aminotransferase | 2-oxoglutarate + L-phenylalanine ⇌ keto-phenylpyruvate + L-glutamate | intracellular | 2.6.1.1, 2.6.1.24, 2.6.1.42, 2.6.1.5, 2.6.1.57, 2.6.1.58, 2.6.1.60, 2.6.1.7, 2.6.1.9 | ECUMN_4588 or ECUMN_2363 or ECUMN_1122 | -
L-Phenylalanine:oxygen oxidoreductase (deaminating) | H2O + dioxygen + L-phenylalanine ⇌ NH4(+) + keto-phenylpyruvate + hydrogen peroxide | intracellular | 1.4.3.2 | ECUMN_1122 or ECUMN_2363 or ECUMN_4588 | -
L-Tyrosine:oxygen oxidoreductase (deaminating) | H(+) + H2O + dioxygen + L-tyrosine zwitterion ⇌ H(+) + NH4(+) + 3-(4-hydroxyphenyl)pyruvate + hydrogen peroxide | intracellular | 1.4.3.2 | ECUMN_1122 or ECUMN_2363 or ECUMN_4588 | -
L-tyrosine:pyruvate aminotransferase | pyruvate + L-tyrosine zwitterion ⇌ 3-(4-hydroxyphenyl)pyruvate + L-alanine zwitterion | intracellular | 2.6.1.58 | ECUMN_1122 or ECUMN_2363 or ECUMN_4588 | -
L-phenylalanine:pyruvate aminotransferase | pyruvate + L-phenylalanine ⇌ keto-phenylpyruvate + L-alanine zwitterion | intracellular | 2.6.1.58 | ECUMN_1122 or ECUMN_2363 or ECUMN_4588 | -
ATP:shikimate 3-phosphotransferase | H(+) + 3-phosphoshikimate + ADP ⇌ ATP + shikimate | intracellular | 2.7.1.71 | ECUMN_0426 or ECUMN_3848 | -
Shikimate:pyrroloquinoline-quinone 3-oxidoreductase | 3-Dehydroshikimate + pyrroloquinoline quinol(3-) ⇌ pyrroloquinoline quinone + shikimate | intracellular | 1.1.5.8, 1.1.99.25 | ECUMN_1981 or ECUMN_3755 | -
L-serine hydro-lyase (adding indole; L-tryptophan-forming) | H2O + L-tryptophan zwitterion ⇌ indole + L-serine | intracellular | 4.2.1.122, 4.2.1.20 | ECUMN_1560 or ECUMN_1559 | -
Phosphoenolpyruvate:D-erythrose-4-phosphate C-(1-carboxyvinyl)transferase (phosphate hydrolysing, 2-carboxy-2-oxoethyl-forming) | H2O + D-erythrose 4-phosphate(2-) + phosphoenolpyruvate ⇌ 7-phospho-2-dehydro-3-deoxy-D-arabino-heptonate + phosphate | intracellular | 2.5.1.54, 4.1.2.15 | ECUMN_0838 or ECUMN_1995 or ECUMN_2926 | -
2-Dehydro-3-deoxy-D-arabino-heptonate 7-phosphate phosphate-lyase (cyclyzing) | (-)-3-dehydroquinate + phosphate ⇌ 7-phospho-2-dehydro-3-deoxy-D-arabino-heptonate | intracellular | 4.2.3.4, 4.6.1.3 | ECUMN_3847 | -
N-(5-Phospho-D-ribosyl)anthranilate:pyrophosphate phosphoribosyl-transferase | anthranilate + 5-phosphoribosyl diphosphate ⇌ diphosphate(3-) + N-(5-phosphonato-beta-D-ribosyl)anthranilate | intracellular | 2.4.2.18 | ECUMN_1562 | -
N-(5-Phospho-beta-D-ribosyl)anthranilate ketol-isomerase | N-(5-phosphonato-beta-D-ribosyl)anthranilate ⇌ 1-(2-carboxylatophenylamino)-1-deoxy-D-ribulose 5-phosphate(3-) | intracellular | 5.3.1.24 | ECUMN_1561 | -
3-Dehydroquinate hydro-lyase | H2O + 3-Dehydroshikimate ⇌ (-)-3-dehydroquinate | intracellular | 4.2.1.10 | ECUMN_1982 | -

Subsystem: Phenylalanine, tyrosine and tryptophan biosynthesis